AGORA2 Streptococcus mutans TCI 92: Pentose phosphate pathway
Organism: Streptococcus mutans TCI 92
14 reactions and 19 genes.

reaction | equation | compartment | EC | gene rule | PMID
HMR_9800: ATP:Sedoheptulose 1-Phosphotransferase | Sedoheptulose + ATP <=> Sedoheptulose 1-phosphate + ADP + H+ | cytosol | 2.7.1.3 | K5K_RS0105095 | -
PPM: Phosphopentomutase | alpha-D-Ribose 1-phosphate <=> alpha-D-Ribose 5-phosphate | cytosol | 5.4.2.-, 5.4.2.2, 5.4.2.7 | K5K_RS0105595 or WP_002263210.1 | -
PRPPS: Phosphoribosylpyrophosphate Synthetase | ATP + alpha-D-Ribose 5-phosphate <=> AMP + H+ + 5-Phospho-alpha-D-ribose 1-diphosphate | cytosol | 2.7.6.1 | K5K_RS0104740 or K5K_RS0100130 | -
RPI: Ribose-5-Phosphate Isomerase | alpha-D-Ribose 5-phosphate <=> D-ribulose 5-phosphate(2-) | cytosol | 5.3.1.6 | K5K_RS0105600 or WP_002263209.1 | -
RPE: Ribulose 5-Phosphate 3-Epimerase | D-ribulose 5-phosphate(2-) <=> D-xylulose 5-phosphate(2-) | cytosol | 5.1.3.1 | (K5K_RS0101560 or WP_002264901.1) or (WP_002263085.1 or K5K_RS0106575) | -
TKT1: Transketolase | alpha-D-Ribose 5-phosphate + D-xylulose 5-phosphate(2-) <=> Glyceraldehyde 3-phosphate + Sedoheptulose 7-phosphate | cytosol | 2.2.1.1 | K5K_RS0101265 or WP_002263527.1 | -
DRPAr: 2-Deoxy-D-ribose-5-phosphate acetaldehyde-lyase | 2-deoxy-D-ribose 5-phosphate(2-) <=> Acetaldehyde + Glyceraldehyde 3-phosphate | cytosol | 4.1.2.4 | K5K_RS0105080 | -
TALA: Transaldolase | Glyceraldehyde 3-phosphate + Sedoheptulose 7-phosphate <=> D-Erythrose 4-phosphate + D-Fructose 6-phosphate | cytosol | 2.2.1.2 | K5K_RS0102205 or (WP_019322873.1 or WP_002263092.1) | -
FBA3: Sedoheptulose 1,7-bisphosphate D-glyceraldehyde-3-phosphate-lyase | Sedoheptulose 1,7-bisphosphate <=> Dihydroxyacetone phosphate + D-Erythrose 4-phosphate | cytosol | 4.1.2.13 | K5K_RS0100465 | -
TKT2: Transketolase | D-Erythrose 4-phosphate + D-xylulose 5-phosphate(2-) <=> D-Fructose 6-phosphate + Glyceraldehyde 3-phosphate | cytosol | 2.2.1.1 | WP_002263527.1 or K5K_RS0101265 | -
PFK_3: ATPSedoheptulose 7-phosphate 1-phosphotransferase | ATP + Sedoheptulose 7-phosphate => ADP + H+ + Sedoheptulose 1,7-bisphosphate | cytosol | 2.7.1.11 | K5K_RS0105390 | -
XYLTD_Dr: Xylitol Dehydrogenase (D-Xyulose-Forming) | NAD+ + xylitol <=> H+ + NADH + D-xylulose | cytosol | 1.1.1.9 | - | -
XYLK: Xylulokinase | ATP + D-xylulose => ADP + H+ + D-xylulose 5-phosphate(2-) | cytosol | 2.7.1.17 | - | -
r0570: 2-Deoxy-D-Ribose 1-Phosphate 1, 5-Phosphomutase Ec:5.4.2.7 | 2-Deoxy-D-ribose 1-phosphate <=> 2-deoxy-D-ribose 5-phosphate(2-) | cytosol | 5.4.2.7 | WP_002263210.1 or K5K_RS0105595 | -

Genes: K5K_RS0105080, K5K_RS0100465, K5K_RS0105095, K5K_RS0105390, K5K_RS0105595, WP_002263210.1, K5K_RS0104740, K5K_RS0100130, K5K_RS0101560, WP_002264901.1, WP_002263085.1, K5K_RS0106575, K5K_RS0105600, WP_002263209.1, K5K_RS0102205, WP_019322873.1, WP_002263092.1, K5K_RS0101265, WP_002263527.1